# Cardiolipin Biosynthesis CL(11:0/20:0/20:0/i-21:0) (SMP0611438)

Organism: Rattus norvegicus
Category: Metabolite Pathway / Metabolic
Propagated by homology from SMP0185485

## Summary
Cardiolipin (CL) is an important component of the inner mitochondrial membrane where it constitutes about 20% of the total lipid composition. It is essential for the optimal function of numerous enzymes that are involved in mitochondrial energy metabolism (Wikipedia). Cardiolipin biosynthesis occurs mainly in the mitochondria, but there also exists an alternative synthesis route for CDP-diacylglycerol that takes place in the endoplasmic reticulum. This second route may supplement this pathway. All membrane-localized enzymes are coloured dark green in the image. First, dihydroxyacetone phosphate (or glycerone phosphate) from glycolysis is used by the cytosolic enzyme glycerol-3-phosphate dehydrogenase [NAD(+)] to synthesize sn-glycerol 3-phosphate. Second, the mitochondrial outer membrane enzyme glycerol-3-phosphate acyltransferase esterifies an acyl-group to the sn-1 position of sn-glycerol 3-phosphate to form 1-acyl-sn-glycerol 3-phosphate (lysophosphatidic acid or LPA). Third, the enzyme 1-acyl-sn-glycerol-3-phosphate acyltransferase converts LPA into phosphatidic acid (PA or 1,2-diacyl-sn-glycerol 3-phosphate) by esterifying an acyl-group to the sn-2 position of the glycerol backbone. PA is then transferred to the inner mitochondrial membrane to continue cardiolipin synthesis. Fourth, magnesium-dependent phosphatidate cytidylyltransferase catalyzes the conversion of PA into CDP-diacylglycerol. Fifth, CDP-diacylglycerol--glycerol-3-phosphate 3-phosphatidyltransferase synthesizes phosphatidylglycerophosphate (PGP). Sixth, phosphatidylglycerophosphatase and protein-tyrosine phosphatase dephosphorylates PGP to form phosphatidylglycerol (PG). Last, cardiolipin synthase catalyzes the synthesis of cardiolipin by transferring a phosphatidyl group from a second CDP-diacylglycerol to PG. It requires a divalent metal cation cofactor.

## References
PMID 15057822, PMID 22673903, PMID 15489334, PMID 15632090